Vitamin B2 metabolism in Escherichia coli 90 0039
Subsystem of AGORA2 Escherichia coli 90 0039, a genome-scale metabolic model of Escherichia coli 90 0039, version 2.01. It holds 15 reactions and 20 genes.

reaction | equation | compartment | EC | gene rule | PMID
DB4PS: 3,4-Dihydroxy-2-butanone-4-phosphate synthase | D-ribulose 5-phosphate(2-) → 3,4-dihydroxy-2-butanone 4-phosphate + Formate + H+ | cytosol | 4.1.99.12 | 1005401.3.3735_6.peg | -
RBFSa: riboflavin synthase | 4-(1-D-Ribitylamino)-5-aminouracil + 3,4-dihydroxy-2-butanone 4-phosphate → 6,7-Dimethyl-8-(1-D-ribityl)lumazine + 2 H2O + phosphate | cytosol | 2.5.1.9 | 1005401.3.465_8.peg | -
RBFSb: riboflavin synthase | 2 6,7-Dimethyl-8-(1-D-ribityl)lumazine → 4-(1-D-Ribitylamino)-5-aminouracil + Riboflavin | cytosol | 2.5.1.9 | 1005401.3.2076_10.peg | -
RBFK: Riboflavin Kinase | ATP + Riboflavin → ADP + FMN + H+ | cytosol | 2.7.1.26 | 1005401.3.5223_19_17.peg | -
ACP1_FMN_: Acid Phosphatase (FMN) | FMN + H2O → phosphate + Riboflavin | cytosol | 3.1.3.2 | WP_000985542.1 or WP_000114286.1 | -
FMNAT: FMN Adenylyltransferase | ATP + FMN + H+ → FAD + Diphosphate | cytosol | 2.7.7.2 | 1005401.3.5223_19_17.peg | -
FMNRx: FMN reductase | FMN + H+ + NADH → Reduced FMN + NAD+ | cytosol | 1.5.1.29 | BC82_RS20270 or WP_001028095.1 | -
DHPPDA2: diaminohydroxyphosphoribosylaminopryrimidine deaminase (25drapp) | 2,5-Diamino-6-(ribosylamino)-4-(3H)-pyrimidinone 5-phosphate + H2O + H+ → 5-Amino-6-(5-phosphoribosylamino)uracil + Ammonium | cytosol | 3.5.4.26 | 1005401.3.464_2_5.peg | -
APRAUR: 5-amino-6-(5-phosphoribosylamino)uracil reductase | 5-Amino-6-(5-phosphoribosylamino)uracil + H+ + NADPH → 5-Amino-6-(5-phosphoribitylamino)uracil + NADP+ | cytosol | 1.1.1.193 | 1005401.3.464_2_5.peg | -
PMDPHT: pyrimidine phosphatase | 5-Amino-6-(5-phosphoribitylamino)uracil + H2O → 4-(1-D-Ribitylamino)-5-aminouracil + phosphate | cytosol | 3.1.3.- | WP_001302045.1 | -
FERO: Ferroxidase | 4 Fe2+ + 4 H+ + O2 → 4 Fe3+ + 2 H2O | cytosol | 1.16.3.1 | BC82_RS20895 | -
GTPCII: GTP cyclohydrolase II | GTP + 3 H2O → 2,5-Diamino-6-hydroxy-4-(5-phosphoribosylamino)-pyrimidine + Formate + 2 H+ + Diphosphate | cytosol | 3.5.4.25 | 1005401.3.1680.peg | -
DHPPDA: diaminohydroxyphosphoribosylaminopyrimidine deaminase | 2,5-Diamino-6-hydroxy-4-(5-phosphoribosylamino)-pyrimidine + H2O + H+ → 5-Amino-6-(5-phosphoribosylamino)uracil + Ammonium | cytosol | 3.5.4.26 | (BC82_RS23020 and BC82_RS23020) or (WP_010917852.1 or BC82_RS08645) | -
GTPDPK: GTP diphosphokinase | ATP + GTP → AMP + Guanosine 3-diphosphate 5-triphosphate + H+ | cytosol | 2.7.6.5 | BC82_RS09185 or BC82_RS04890 or WP_000226815.1 | -
NTD5_a: 5-Nucleotidase (dTMP) | H2O + NMN → phosphate + N-Ribosylnicotinamide | cytosol | 3.1.3.35, 3.1.3.5, 3.1.3.89 | BC82_RS22685 or BC82_RS02695 | -